NAD metabolism in Fusobacterium ulcerans ATCC 49185
Subsystem of AGORA 1.03 Fusobacterium ulcerans ATCC 49185, a genome-scale metabolic model of Fusobacterium ulcerans ATCC 49185. It holds 17 reactions and 13 genes.

reaction | equation | compartment | EC | gene rule | PMID
L-aspartate oxidase | L-aspartate(1-) + H2O + O2 -> Hydrogen peroxide + Ammonium + Oxaloacetate | cytosol | 1.4.3.16, 1.4.3.2 | 469617.3.peg.2036 or 469617.3.peg.754 | -
L-aspartate oxidase | L-aspartate(1-) + Fumarate -> H+ + Iminoaspartate + Succinate | cytosol | 1.5.99 | - | -
quinolinate synthase | Dihydroxyacetone phosphate + Iminoaspartate -> 2 H2O + phosphate + quinolinate(2-) | cytosol | 2.5.1.72 | 469617.3.peg.753 | -
Nicotinate-Nucleotide Diphosphorylase (Carboxylating) | 2 H+ + 5-Phospho-alpha-D-ribose 1-diphosphate + quinolinate(2-) -> CO2 + Nicotinate D-ribonucleotide + Diphosphate | cytosol | 2.4.2.19 | 469617.3.peg.755 | -
Nicotinate-Nucleotide Adenylyltransferase | ATP + H+ + Nicotinate D-ribonucleotide -> Deamino-NAD+ + Diphosphate | cytosol | 2.7.7.1, 2.7.7.18 | 469617.3.peg.938 | -
NAD synthase (nh3) | ATP + Deamino-NAD+ + Ammonium -> AMP + H+ + NAD+ + Diphosphate | cytosol | 6.3.1.5, 6.3.5.1 | 469617.3.peg.554 | -
NAD Synthase (Glutamine-Hydrolysing) | ATP + Deamino-NAD+ + L-glutamine + H2O -> AMP + L-glutamate(1-) + H+ + NAD+ + Diphosphate | cytosol | 6.3.5.1 | 469617.3.peg.3076 | -
Nicotinate-nucleotide dimethylbenzimidazole phosphoribosyltransferase | 5,6-Dimethylbenzimidazole + Nicotinate D-ribonucleotide -> N1-(5-Phospho-alpha-D-ribosyl)-5,6-dimethylbenzimidazole + H+ + Nicotinate | cytosol | 2.4.2.21 | 469617.3.peg.1792 | -
NAPRTase | H+ + Nicotinate + 5-Phospho-alpha-D-ribose 1-diphosphate -> Nicotinate D-ribonucleotide + Diphosphate | cytosol | 2.4.2.11 | 469617.3.peg.1689 | -
Nicotinate D-Ribonucleotide Phosphohydrolase | H2O + Nicotinate D-ribonucleotide -> Nicotinate D-ribonucleoside + phosphate | cytosol | 3.1.3.-, 3.1.3.5 | 469617.3.peg.594 | -
nucleotide phosphatase | H+ + Nicotinate + alpha-D-Ribose 1-phosphate <-> Nicotinate D-ribonucleoside + phosphate | cytosol | 2.4.2.1 | 469617.3.peg.1020 | -
L-aspartate oxidase | L-aspartate(1-) + O2 -> Hydrogen peroxide + H+ + Iminoaspartate | cytosol | 1.4.3.16 | 469617.3.peg.2036 or 469617.3.peg.754 | -
L-aspartate oxidase | L-aspartate(1-) + FMN -> Reduced FMN + H+ + Iminoaspartate | cytosol | - | 469617.3.peg.2036 or 469617.3.peg.754 | -
NAD Kinase | ATP + NAD+ -> ADP + H+ + NADP+ | cytosol | 2.7.1.23 | 469617.3.peg.2389 | -
NAD kinase (dTTP) | dTTP + NAD+ -> dTDP + H+ + NADP+ | cytosol | 2.7.1.23 | 469617.3.peg.2389 | -
Purine-Nucleoside Phosphorylase | phosphate + N-Ribosylnicotinamide <-> H+ + Nicotinamide + alpha-D-Ribose 1-phosphate | cytosol | 2.4.2, 2.4.2.1 | 469617.3.peg.1020 | -
nicotinamidase | H2O + Nicotinamide -> Nicotinate + Ammonium | cytosol | 3.5.1.19 | 469617.3.peg.3129 | -